Path2Models BMID000000141915: Butanoate metabolism
Organism: Lactobacillus plantarum (strain JDM1)
21 reactions and 25 genes.
The model assigns no subsystems; reactions are grouped by the KEGG pathway of their KEGG reaction, so a group may be only a fragment of its pathway. Arrows are two-way because the pipeline did not curate directions.

1. Succinate-semialdehyde:NAD+ oxidoreductase, EC 1.2.1.16, 1.2.1.24
   2 H(+) + NADH(2-) + succinate(2-) <-> 4-oxobutanoate + H2O + NAD(+)  (intracellular)
   Genes: JDM1_2465

2. butanal:NAD+ oxidoreductase (CoA-acylating), EC 1.2.1.10, 1.2.1.57
   H(+) + NADH(2-) + butanoyl-CoA <-> butanal + CoA + NAD(+)  (intracellular)
   Genes: JDM1_2930

3. R03545, EC 1.1.1.-
   H(+) + butanal + NADPH <-> butan-1-ol + NADP(+)  (intracellular)

4. R03544, EC 1.1.1.-
   H(+) + NADH(2-) + butanal <-> butan-1-ol + NAD(+)  (intracellular)

5. 4-Hydroxybutanoate:NAD+ oxidoreductase, EC 1.1.1.61
   H(+) + NADH(2-) + 4-oxobutanoate <-> 4-hydroxybutyrate + NAD(+)  (intracellular)
   Genes: MetaCyc_GHFY_3008_MONOMER

6. acetyl-CoA: 4-hydroxybutanoate CoA transferase, EC 2.8.3.-
   acetyl-CoA(4-) + 4-hydroxybutyrate <-> 4-hydroxybutyryl-CoA(4-) + acetate  (intracellular)

7. 4-hydroxybutanoyl-CoA hydro-lyase, EC 4.2.1.120
   H2O + vinylacetyl-CoA(4-) <-> 4-hydroxybutyryl-CoA(4-)  (intracellular)

8. Butanoyl-CoA:acetate CoA-transferase, EC 2.8.3.8
   acetyl-CoA(4-) + butyrate <-> butanoyl-CoA + acetate  (intracellular)

9. Succinate-semialdehyde:NADP+ oxidoreductase, EC 1.2.1.16, 1.2.1.79
   2 H(+) + succinate(2-) + NADPH <-> 4-oxobutanoate + H2O + NADP(+)  (intracellular)
   Genes: JDM1_2465 or MetaCyc_GHFY_2539_MONOMER

10. 4-aminobutanoate:2-oxoglutarate aminotransferase, EC 2.6.1.19
   4-oxobutanoate + L-glutamate <-> 4-aminobutanoate + 2-oxoglutarate  (intracellular)
   Genes: JDM1_1447 or MetaCyc_GHFY_1487_MONOMER

11. L-glutamate 1-carboxy-lyase (4-aminobutanoate-forming), EC 4.1.1.15, 4.1.1.19
   H(+) + L-glutamate <-> CO(2) + 4-aminobutanoate  (intracellular)
   Genes: JDM1_2723 or MetaCyc_GHFY_2800_MONOMER

12. 4-aminobutyrate transaminase (pyruvate dependent), EC 2.6.1.-, 2.6.1.96
   4-oxobutanoate + L-alanine zwitterion <-> 4-aminobutanoate + pyruvate  (intracellular)
   Genes: JDM1_1447

13. pyruvate:pyruvate acetaldehydetransferase (decarboxylating), EC 2.2.1.6, 4.1.3.18
   H(+) + 2 pyruvate <-> CO(2) + 2-acetyllactate  (intracellular)
   Genes: JDM1_0834 or MetaCyc_GHFY_846_MONOMER

14. 2-Acetolactate carboxy-lyase, EC 4.1.1.5
   H(+) + 2-acetyllactate <-> CO(2) + (R)-acetoin  (intracellular)
   Genes: JDM1_1694 or MetaCyc_GHFY_1734_MONOMER

15. pyruvate:ferredoxin 2-oxidoreductase (CoA-acetylating), EC 1.2.7.-, 1.2.7.1
   H(+) + CO(2) + reduced ferredoxin + acetyl-CoA(4-) <-> CoA + oxidized ferredoxin + pyruvate  (intracellular)
   Genes: JDM1_1802 or JDM1_1803 or JDM1_1804 or JDM1_1805 or JDM1_2087 or JDM1_2659

16. Acetyl-CoA:formate C-acetyltransferase, EC 1.97.1.4, 2.3.1.54
   CoA + pyruvate <-> acetyl-CoA(4-) + formate  (intracellular)
   Genes: JDM1_2087 or JDM1_2659 or JDM1_1802 or JDM1_1803 or JDM1_1804 or JDM1_1805 or MetaCyc_GHFY_2157_MONOMER or MetaCyc_GHFY_2736_MONOMER

17. acetyl-CoA:acetoacetyl-CoA C-acetyltransferase (thioester-hydrolysing, carboxymethyl-forming), EC 2.3.3.10, 4.1.3.5
   H(+) + CoA + (3S)-3-hydroxy-3-methylglutaryl-CoA(5-) <-> acetoacetyl-CoA(4-) + H2O + acetyl-CoA(4-)  (intracellular)
   Genes: JDM1_1727

18. (S)-3-hydroxy-3-methylglutaryl-CoA acetoacetate-lyase (acetyl-CoA-forming), EC 4.1.3.4
   acetoacetate + acetyl-CoA(4-) <-> (3S)-3-hydroxy-3-methylglutaryl-CoA(5-)  (intracellular)

19. Succinate:ubiquinone oxidoreductase, EC 1.3.5.1
   succinate(2-) + Ubiquinone <-> Ubiquinol + fumarate(2-)  (intracellular)
   Genes: JDM1_0211 or JDM1_0918 or JDM1_1191 or JDM1_2783

20. Maleate cis-trans-isomerase, EC 5.2.1.1
   fumarate(2-) <-> maleate(2-)  (intracellular)

21. Vinylacetyl-CoA delta3-delta2-isomerase, EC 5.3.3.3
   crotonoyl-CoA(4-) <-> vinylacetyl-CoA(4-)  (intracellular)